KBase model GCF_001458475.1, a genome-scale metabolic model of Kingella kingae: subsystems with one or two reactions
The model file names no subsystems; reactions are grouped by the subsystem or pathway that their identifiers have in BiGG, VMH, KEGG or MetaCyc, so a group may be only a fragment of its pathway.

Biosynthesis of siderophore group nonribosomal peptides
1. Isochorismate pyruvate-hydrolase (rxn02177_c0), EC 3.3.2.1
   H2O + Isochorismate -> Pyruvate + 2,3-Dihydroxy-2,3-dihydrobenzoate  (cytosol)
   Genes: KKKWG1_RS08735

S-adenosyl-L-methionine cycle I
1. S-ribosylhomocysteine lyase (rxn05958_c0), EC 4.4.1.21
   S-Ribosylhomocysteine -> Homocysteine + 4-5-dihydroxy-2-3-pentanedione  (cytosol)
   Genes: KKKWG1_RS07450

superpathway of (Kdo)2-lipid A biosynthesis
1. D-arabinose-5-phosphate aldose-ketose-isomerase (rxn01117_c0), EC 5.3.1.13
   D-Arabinose5-phosphate <-> D-Ribulose5-phosphate  (cytosol)
   Genes: KKKWG1_RS07150

(aminomethyl)phosphonate degradation
1. diphosphate phosphohydrolase (rxn00001_c0), EC 3.6.1.1
   H2O + PPi -> 2 Phosphate + H+  (cytosol)
   Genes: KKKWG1_RS06125

Lipid A-core biosynthesis (E. coli K-12)
1. heptosyltransferase I (LPS core synthesis) (rxn08710_c0), EC 2.4.-.-
   3 H+ + kdo2-lipid a + ADP-L-glycero-D-manno-heptose <-> ADP + heptosyl-kdo2-lipidA  (cytosol)
   Genes: KKKWG1_RS01810
2. heptosyltransferase II (LPS core synthesis) (rxn08711_c0), EC 2.-.-.-
   ADP-L-glycero-D-manno-heptose + heptosyl-kdo2-lipidA <-> ADP + heptosyl-heptosyl-kdo2-lipidA  (cytosol)
   Genes: KKKWG1_RS03140

Cysteine Metabolism
1. O3-acetyl-L-serine:thiosulfate 2-amino-2-carboxyethyltransferase (reducing, L-cysteine-forming) (rxn05733_c0), EC 2.5.1.47, 2.5.1.49
   H2S2O3 + O-Acetyl-L-serine + trdrd -> Acetate + H+ + Sulfite + L-Cysteine + trdox  (cytosol)
   Genes: KKKWG1_RS10835

Taurine and hypotaurine metabolism
1. ATP:acetate phosphotransferase (rxn00225_c0), EC 2.7.2.1, 2.7.2.15
   ATP + Acetate <-> ADP + Acetylphosphate  (cytosol)
   Genes: KKKWG1_RS09340
2. acetyl-CoA:phosphate acetyltransferase (rxn00173_c0), EC 2.3.1.8
   Phosphate + Acetyl-CoA <-> CoA + Acetylphosphate  (cytosol)
   Genes: KKKWG1_RS03485

Transport, Vacuolar
1. H2Ot5 (rxn05319_c0)
   H2O [cytosol] -> H2O [extracellular space]

Inositol phosphate metabolism
1. 1D-myo-Inositol 1-phosphate phosphohydrolase (rxn00881_c0), EC 3.1.3.25
   H2O + Inositol 1-phosphate -> Phosphate + L-Inositol  (cytosol)
   Genes: KKKWG1_RS05870 and KKKWG1_RS00675
2. 1D-myo-Inositol 4-phosphate phosphohydrolase (rxn00882_c0), EC 3.1.3.25
   H2O + Inositol 4-phosphate -> Phosphate + L-Inositol  (cytosol)
   Genes: KKKWG1_RS05870 and KKKWG1_RS00675

Purine and Pyrimidine Biosynthesis
1. dihydroorotic acid (menaquinone-8) (rxn08336_c0), EC 1.3.3.1
   S-Dihydroorotate + Menaquinone 8 -> Orotate + Menaquinol 8  (cytosol)
   Genes: KKKWG1_RS05415

Methane metabolism
1. D-Fructose-1,6-bisphosphate 1-phosphohydrolase (rxn00549_c0), EC 3.1.3.11
   H2O + D-fructose-1,6-bisphosphate -> Phosphate + D-fructose-6-phosphate  (cytosol)
   Genes: KKKWG1_RS09565
2. D-fructose-1,6-bisphosphate D-glyceraldehyde-3-phosphate-lyase (glycerone-phosphate-forming) (rxn00786_c0), EC 4.1.2.13
   D-fructose-1,6-bisphosphate <-> Glycerone-phosphate + Glyceraldehyde3-phosphate  (cytosol)
   Genes: KKKWG1_RS10005

Phenylalanine metabolism
1. L-Phenylalanine:2-oxoglutarate aminotransferase (rxn00493_c0), EC 2.6.1.1, 2.6.1.5, 2.6.1.57
   2-Oxoglutarate + L-Phenylalanine <-> L-Glutamate + Phenylpyruvate  (cytosol)
   Genes: KKKWG1_RS00560 or KKKWG1_RS06005
2. Phenylpyruvate:oxygen oxidoreductase (hydroxylating,decarboxylating) (rxn00999_c0), EC 1.13.11.27
   O2 + Phenylpyruvate -> CO2 + 2-Hydroxyphenylacetate  (cytosol)
   Genes: KKKWG1_RS03285 and KKKWG1_RS03295

Nitrogen metabolism
1. nitric-oxide:oxidized azurin oxidoreductase (rxn05890_c0), EC 1.7.2.1
   H2O + NO + Oxidized azurin <-> 2 H+ + Nitrite + Reduced azurin  (cytosol)
   Genes: KKKWG1_RS07505
2. carbonate hydro-lyase (carbon-dioxide-forming) (rxn00102_c0), EC 4.2.1.1
   H+ + H2CO3 <-> H2O + CO2  (cytosol)
   Genes: KKKWG1_RS10475

Teichoic acid biosynthesis
1. trans-hexaprenyltranstransferase (rxn03891_c0), EC 2.5.1.-, 2.5.1.30
   Isopentenyldiphosphate + all-trans-Hexaprenyl diphosphate -> PPi + H+ + all-trans-Heptaprenyl diphosphate  (cytosol)
   Genes: KKKWG1_RS01290

superpathway of phospholipid biosynthesis I (bacteria)
1. acyl-CoA:sn-glycerol-3-phosphate 1-O-acyltransferase (rxn10204_c0), EC 2.3.1.15
   Glycerol-3-phosphate + strcoa -> CoA + 1-octadecanoyl-sn-glycerol 3-phosphate  (cytosol)
   Genes: KKKWG1_RS10620 and KKKWG1_RS04885

Peptidoglycan Metabolism
1. Undecaprenyl-diphospho-N-acetylmuramoyl-(N-acetylglucosamine)- (rxn03406_c0), EC 6.3.1.2
   ATP + NH3 + Undecaprenyl-diphospho-N-acetylmuramoyl-(N-acetylglucosamine)-L-alanyl-D-glutamyl-L-lysyl-D-alanyl-D-alanine -> ADP + Phosphate + H+ + Undecaprenyl-diphospho-N-acetylmuramoyl-(N-acetylglucosamine)-L-alanyl-D-glutaminyl-L-lysyl-D-alanyl-D-alanine  (cytosol)
   Genes: KKKWG1_RS05745

Pentose and glucuronate interconversions
1. UTP:alpha-D-glucose-1-phosphate uridylyltransferase (rxn00213_c0), EC 2.7.7.9
   UTP + Glucose-1-phosphate <-> PPi + UDP-glucose  (cytosol)
   Genes: KKKWG1_RS00180

Transport, periplasmatic
1. Uridine permease (rxn05199_c0)
   H+ [extracellular space] + Uridine [extracellular space] <-> H+ [cytosol] + Uridine [cytosol]
   Genes: KKKWG1_RS06825

1,3-propanediol biosynthesis (engineered)
1. D-glucose transport in via proton symport (rxn05573_c0)
   D-Glucose [extracellular space] + H+ [extracellular space] <-> D-Glucose [cytosol] + H+ [cytosol]
   Genes: KKKWG1_RS10170

superoxide radicals degradation
1. Superoxide:superoxide oxidoreductase (rxn00206_c0), EC 1.15.1.1
   2 H+ + 2 O2- -> O2 + H2O2  (cytosol)
   Genes: KKKWG1_RS02855

superpathway of chorismate metabolism
1. GTP 7,8-8,9-dihydrolase (rxn00299_c0), EC 3.5.4.16
   H2O + GTP -> Formate + H+ + 7,8-Dihydroneopterin 3'-triphosphate  (cytosol)
   Genes: KKKWG1_RS10225
2. 1,4-dihydroxy-2-naphthoate octaprenyltransferase (rxn08333_c0), EC 2.5.1.74
   1-4-Dihydroxy-2-naphthoate + Farnesylfarnesylgeraniol -> CO2 + PPi + 2-Demethylmenaquinol 8  (cytosol)

Lysine degradation
1. 6-Amino-2-oxohexanoate cyclation (rxn02916_c0)
   2-Oxo-6-aminocaproate -> H2O + H+ + delta1-Piperideine-2-carboxylate  (cytosol)
2. Butanoyl-CoA:(acceptor) 2,3-oxidoreductase (rxn00868_c0), EC 1.3.1.44, 1.3.8.1
   NADH + H+ + Crotonyl-CoA -> NAD + Butyryl-CoA  (cytosol)
   Genes: KKKWG1_RS06000

Galactose metabolism
1. UDPglucose 4-epimerase (rxn00214_c0), EC 5.1.3.2
   UDP-glucose <-> UDP-galactose  (cytosol)
   Genes: KKKWG1_RS04065
2. UDP-D-galactopyranose furanomutase (rxn00358_c0), EC 5.4.99.9
   UDP-galactose <-> UDP-D-galacto-1,4-furanose  (cytosol)
   Genes: KKKWG1_RS07255

Citric Acid Cycle
1. fumarate reductase (rxn08527_c0), EC 1.3.99.1
   Fumarate + Menaquinol 8 <-> Succinate + Menaquinone 8  (cytosol)
   Genes: KKKWG1_RS07545 or (KKKWG1_RS07540 and KKKWG1_RS07535) or (KKKWG1_RS07545 and KKKWG1_RS07550)
2. fumarate reductase (rxn08528_c0), EC 1.3.99.1
   Fumarate + 2-Demethylmenaquinol 8 <-> Succinate + 2-Demethylmenaquinone 8  (cytosol)
   Genes: KKKWG1_RS07545 or (KKKWG1_RS07540 and KKKWG1_RS07535) or (KKKWG1_RS07545 and KKKWG1_RS07550)

Oxidoreduction of electron transfer metabolites
1. NADH dehydrogenase (ubiquinone-8 & 3.5 protons) (rxn10122_c0), EC 1.6.5.3
   NADH [cytosol] + 4.5 H+ [cytosol] + Ubiquinone-8 [cytosol] <-> NAD [cytosol] + 3.5 H+ [extracellular space] + Ubiquinol-8 [cytosol]
   Genes: KKKWG1_RS01755 and KKKWG1_RS01740 and KKKWG1_RS01775 and KKKWG1_RS01710 and KKKWG1_RS01705 and KKKWG1_RS01760 and KKKWG1_RS01715 and KKKWG1_RS01735 and KKKWG1_RS01725 and KKKWG1_RS01750 and KKKWG1_RS01780 and KKKWG1_RS01730 and KKKWG1_RS01785 and KKKWG1_RS01720

rubber biosynthesis
1. Farnesyl diphosphate:Isopentenyl diphosphate farnesyl cistransferase (rxn03843_c0), EC 2.5.1.-
   Isopentenyldiphosphate + Farnesyldiphosphate -> PPi + H+ + trans,trans,cis-Geranylgeranyl diphosphate  (cytosol)
   Genes: KKKWG1_RS02115

Propanoate metabolism
1. propanoyl-CoA:phosphate propanoyltransferase (rxn00670_c0), EC 2.3.1.-, 2.3.1.222, 2.3.1.8
   Phosphate + Propionyl-CoA <-> CoA + Propionyl phosphate  (cytosol)
   Genes: KKKWG1_RS03485
2. ATP:propanoate phosphotransferase (rxn00985_c0), EC 2.7.2.1, 2.7.2.15
   ATP + Propionate <-> ADP + Propionyl phosphate  (cytosol)
   Genes: KKKWG1_RS09340

Fructose and mannose metabolism
1. D-Fructose 1-phosphate D-glyceraldehyde-3-phosphate-lyase (rxn01870_c0), EC 4.1.2.13
   D-fructose-1-phosphate <-> Glycerone-phosphate + D-Glyceraldehyde  (cytosol)
   Genes: KKKWG1_RS10005
2. D-Mannose 6-phosphate 1,6-phosphomutase (rxn01329_c0), EC 5.4.2.8
   D-mannose-6-phosphate <-> D-Mannose1-phosphate  (cytosol)
   Genes: KKKWG1_RS03550

heterolactic fermentation
1. rxn11040 (rxn11040_c0), EC 1.1.1.343, 1.1.1.44
   NAD + 6-Phospho-D-gluconate <-> NADH + CO2 + D-Ribulose5-phosphate  (cytosol)
   Genes: KKKWG1_RS01345

ATP biosynthesis
1. F(1)-ATPase (rxn10042_c0), EC 3.6.3.14, 7.1.2.2
   ADP [cytosol] + Phosphate [cytosol] + 4 H+ [extracellular space] <-> H2O [cytosol] + ATP [cytosol] + 3 H+ [cytosol]
   Genes: KKKWG1_RS02925 and KKKWG1_RS02910 and KKKWG1_RS02915 and KKKWG1_RS02930 and KKKWG1_RS02920

D-Alanine metabolism
1. alanine racemase (rxn00283_c0), EC 5.1.1.1
   L-Alanine <-> D-Alanine  (cytosol)
   Genes: KKKWG1_RS02005
2. D-AlanineD-Alanine ligase (ADP-forming) (rxn00851_c0), EC 6.3.2.4
   ATP + 2 D-Alanine -> ADP + Phosphate + H+ + Ala-Ala  (cytosol)

Butanoate metabolism
1. Acetoacetate:CoA ligase (AMP-forming) (rxn00988_c0), EC 6.2.1.16
   ATP + CoA + Acetoacetate -> PPi + AMP + H+ + Acetoacetyl-CoA  (cytosol)
   Genes: KKKWG1_RS06160

superpathway of methylglyoxal degradation
1. D-lactate dehydrogenase (rxn08783_c0), EC 1.1.-.-, 1.1.2.4, 1.1.5.-
   D-Lactate + Ubiquinone-8 -> Pyruvate + Ubiquinol-8  (cytosol)
   Genes: KKKWG1_RS07605

Glyoxylate and dicarboxylate metabolism
1. 4-hydroxy-2-oxoglutarate glyoxylate-lyase (pyruvate-forming) (rxn00328_c0), EC 4.1.3.16, 4.1.3.42
   4-Hydroxy-2-oxoglutarate <-> Pyruvate + Glyoxalate  (cytosol)
   Genes: KKKWG1_RS10040
2. 2-Phosphoglycolate phosphohydrolase (rxn00980_c0), EC 3.1.3.18
   H2O + 2-Phosphoglycolate -> Phosphate + Glycolate  (cytosol)
   Genes: KKKWG1_RS06370

ophiobolin F biosynthesis
1. geranylgeranyl-diphosphate:isopentenyl-diphosphate transtransferase (rxn05287_c0), EC 2.5.1.81
   Isopentenyldiphosphate + Geranylgeranyl diphosphate -> PPi + H+ + pendp  (cytosol)
   Genes: KKKWG1_RS01290

aerobic respiration I (cytochrome c)
1. fumarate reductase complex (i.e. FRD, involved in anaerobic respiration, repressed in aerobic respiration) (rxn09272_c0), EC 1.3.5.1, 1.3.99.1
   Succinate + Ubiquinone-8 <-> Fumarate + Ubiquinol-8  (cytosol)
   Genes: KKKWG1_RS07545 or (KKKWG1_RS07540 and KKKWG1_RS07535) or (KKKWG1_RS07545 and KKKWG1_RS07550)

Quinone Biosynthesis
1. PPTT (rxn03892_c0), EC 2.5.1.-, 2.5.1.33
   Isopentenyldiphosphate + pendp -> PPi + H+ + all-trans-Hexaprenyl diphosphate  (cytosol)
   Genes: KKKWG1_RS01290

beta-Alanine metabolism
1. L-aspartate 1-carboxy-lyase (beta-alanine-forming) (rxn00346_c0), EC 4.1.1.11, 4.1.1.15
   L-Aspartate + H+ -> CO2 + beta-Alanine  (cytosol)
   Genes: KKKWG1_RS05730
2. (R)-Pantoate:beta-alanine ligase (AMP-forming) (rxn01791_c0), EC 6.3.2.1
   ATP + beta-Alanine + Pantoate -> PPi + AMP + 2 H+ + PAN  (cytosol)
   Genes: KKKWG1_RS07800

long-chain fatty acid activation
1. acyl-coenzyme A ligase (rxn09449_c0), EC 6.2.1.3
   ATP + CoA + ocdca -> PPi + AMP + H+ + strcoa  (cytosol)
   Genes: KKKWG1_RS06160
2. acyl-coenzyme A ligase (rxn05736_c0), EC 6.2.1.3
   ATP + CoA + Myristic acid -> PPi + AMP + H+ + Myristoyl-CoA  (cytosol)
   Genes: KKKWG1_RS06160

Carbon fixation pathways in prokaryotes
1. Succinate:(acceptor) oxidoreductase (rxn00288_c0), EC 1.3.99.1
   Fumarate + FADH2 -> FAD + Succinate + H+  (cytosol)
   Genes: KKKWG1_RS07535 or KKKWG1_RS07540 or (KKKWG1_RS07550 and KKKWG1_RS07545)

superpathway of cytosolic glycolysis (plants), pyruvate dehydrogenase and TCA cycle
1. 2-Oxoglutarate dehydrogenase complex (rxn08094_c0), EC 1.2.1.M9, 1.2.4.2, 1.8.1.4
   NAD + CoA + 2-Oxoglutarate <-> NADH + CO2 + Succinyl-CoA  (cytosol)
   Genes: KKKWG1_RS07565 or KKKWG1_RS02595 or KKKWG1_RS07570

Channel-type facilitator
1. potassium transport out via proton antiport (rxn05596_c0), EC 2.A.37.-.-
   H+ [extracellular space] + K+ [cytosol] <-> H+ [cytosol] + K+ [extracellular space]
   Genes: KKKWG1_RS07640 or KKKWG1_RS09525

Nucleotide Metabolism
1. adenylate kinase (Inorganic triphosphate) (rxn10052_c0)
   AMP + Triphosphate <-> ADP + PPi  (cytosol)
   Genes: KKKWG1_RS08925

Aminobenzoate degradation
1. 4-Nitrophenyl phosphate phosphohydrolase (rxn02166_c0), EC 3.1.3.1, 3.1.3.2, 3.1.3.41
   H2O + 4-Nitrophenyl phosphate -> Phosphate + PNP  (cytosol)
   Genes: KKKWG1_RS08860 and KKKWG1_RS08070 and KKKWG1_RS08805 and KKKWG1_RS01575 and KKKWG1_RS01585 and KKKWG1_RS08850 and KKKWG1_RS03335 and KKKWG1_RS03315 and KKKWG1_RS08815 and KKKWG1_RS01590 and KKKWG1_RS03325 and KKKWG1_RS03305

superpathway of histidine, purine, and pyrimidine biosynthesis
1. (S)-dihydroorotate:quinone oxidoreductase (rxn08335_c0), EC 1.3.3.1, 1.3.5.2
   S-Dihydroorotate + Ubiquinone-8 -> Orotate + Ubiquinol-8  (cytosol)
   Genes: KKKWG1_RS05415

Respiration
1. Ferredoxin:NADP+ oxidoreductase (rxn05937_c0), EC 1.18.1.2
   NADP + H+ + Reducedferredoxin <-> NADPH + Oxidizedferredoxin  (cytosol)
   Genes: KKKWG1_RS03250 and KKKWG1_RS06445

pentose phosphate pathway (oxidative branch) I
1. D-glucose-6-phosphate:NADP+ 1-oxidoreductase (rxn00604_c0), EC 1.1.1.363, 1.1.1.49
   NADP + D-glucose-6-phosphate <-> NADPH + H+ + 6-phospho-D-glucono-1-5-lactone  (cytosol)
   Genes: KKKWG1_RS04270

Fatty acid activation
1. fatty-acid--CoA ligase (octadecenoate) (rxn09448_c0)
   ATP + CoA + octadecenoate -> PPi + AMP + Octadecenoyl-CoA  (cytosol)
   Genes: KKKWG1_RS06160

Threonine and Lysine Metabolism
1. diaminopimelate dehydrogenase (rxn10484_c0)
   NADPH + NH3 + 2 H+ + tetrahydrodipicolinate -> NADP + meso-2,6-Diaminopimelate  (cytosol)

L-leucine degradation I
1. 4-methyl-2-oxopentanoate:NAD+ oxidoreductase (CoA-mehtylpropanoylating) (rxn01207_c0), EC 1.2.1.25
   NAD + CoA + 4MOP -> NADH + CO2 + Isovaleryl-CoA  (cytosol)

L-lysine biosynthesis I
1. L-Aspartate-4-semialdehyde hydro-lyase (adding pyruvate and cyclizing) (rxn01644_c0), EC 4.2.1.52
   Pyruvate + L-Aspartate4-semialdehyde -> 2 H2O + H+ + Dihydrodipicolinate  (cytosol)

Glycerolipid metabolism
1. ATP:glycerol 3-phosphotransferase (rxn00615_c0), EC 2.7.1.30
   ATP + Glycerol -> ADP + H+ + Glycerol-3-phosphate  (cytosol)

Fatty acid synthesis
1. Fatty acid biosynthesis (n-C18:0) (rxn10954_c0)
   16 NADPH + 15 H+ + Acetoacetyl-ACP + 7 Malonyl-acyl-carrierprotein- -> 8 H2O + 16 NADP + 7 CO2 + 7 ACP + Octadecanoyl-ACP  (cytosol)

L-isoleucine degradation I
1. (S)-3-methyl-2-oxopentanoate:NAD+ 2-oxidoreductase (CoA-methylbutanoylating) (rxn02269_c0), EC 1.2.1.-, 1.2.1.25
   NAD + CoA + 3MOP -> NADH + CO2 + 2-Methylbutyryl-CoA  (cytosol)

Valine, leucine, and isoleucine metabolism
1. 3-isopropylmalate dehydrogenase (rxn13022_c0)
   NAD + 2-Isopropylmalate -> NADH + CO2 + 4MOP  (cytosol)

Lipids
1. b-ketoacyl synthetase (n-C14:0) (rxn05744_c0)
   12 NADPH + Acetyl-CoA + 17 H+ + 6 Malonyl-CoA -> 5 H2O + 12 NADP + 7 CoA + 6 CO2 + Myristic acid  (cytosol)